# Biosynthesis of various plant secondary metabolites - Pandoraea pnomenusa
KEGG pathway prb00999
Organism: Pandoraea pnomenusa (Prokaryotes > Bacteria > Betaproteobacteria > Pandoraea)
The steps and any description are KEGG's general ones. This genome's genes are matched to them by orthology.
Class: Metabolism > Biosynthesis of other secondary metabolites

[Reactions]
  L-Methionine => S-Adenosyl-L-methionine. Orthophosphate + Diphosphate + S-Adenosyl-L-methionine <=> ATP + L-Methionine + H2O (R00177, EC 2.5.1.6). Catalysed by S-adenosylmethionine synthetase: X636_11575.
  cis-beta-D-Glucosyl-2-hydroxycinnamate => cis-2-Hydroxycinnamate. cis-beta-D-Glucosyl-2-hydroxycinnamate + H2O <=> cis-2-Hydroxycinnamate + D-Glucose (R04998, EC 3.2.1.21). Catalysed by beta-glucosidase: X636_14030.
  3-Dehydroshikimate => 3,5-Dehydroshikimate. 3-Dehydroshikimate + NADP+ <=> 3,5-Dehydroshikimate + NADPH + H+ (R12885, EC 1.1.1.25). Catalysed by shikimate dehydrogenase: X636_07245.
